One subsystem of AGORA2 Ewingella americana ATCC 33852, a genome-scale metabolic model of Ewingella americana ATCC 33852, version 2.01: 6 reactions and 6 genes.

- (S)-3-hydroxybutanoyl-CoA(4-) <-> (R)-3-hydroxybutanoyl-CoA(4-) in the cytosol. (S)-3-Hydroxybutanoyl-coa[c] 3-epimerase (EC 5.1.2.3), encoded by GEAM_RS12265 or GEAM_RS19500.
- (S)-2-Acetolactate + H+ -> (R)-Acetoin + CO2 in the cytosol. acetolactate decarboxylase (EC 4.1.1.5), encoded by GEAM_RS06635.
- (R)-Acetoin + CoA + NAD+ <-> Acetaldehyde + Acetyl-CoA + H+ + NADH in the cytosol. acetoin dehydrogenase complex (EC 2.3.1.190), no gene assigned.
- crotonoyl-CoA(4-) + H+ + NADH <-> Butanoyl-CoA + NAD+ in the cytosol. acyl-CoA dehydrogenase (butanoyl-CoA) (EC 1.3.8.1), encoded by GEAM_RS02650.
- H2O + NAD+ + Succinic semialdehyde <-> 2 H+ + NADH + Succinate in the cytosol. succinate-semialdehyde dehydrogenase (NAD), reversible (EC 1.2.1.16, 1.2.1.24), encoded by GEAM_RS04340 or GEAM_RS20790.
- H2O + NADP+ + Succinic semialdehyde <-> 2 H+ + NADPH + Succinate in the cytosol. succinate-semialdehyde dehydrogenase (NADP), reversible (EC 1.2.1.16), encoded by GEAM_RS04340.

Subsystem: Butanoate metabolism